Degradation of aromatic compounds - Polaribacter huanghezhanensis
KEGG pathway phg01220
Organism: Polaribacter huanghezhanensis (Prokaryotes > Bacteria > Bacteroidota > Polaribacter)
The steps and any description are KEGG's general ones. This genome's genes are matched to them by orthology.
Class: Pathway map

[Reactions]
2-Hydroxymuconate semialdehyde => 2-Hydroxymuconate. 2-Hydroxymuconate semialdehyde + NAD+ + H2O <=> 2-Hydroxymuconate + NADH + H+ (R02762, EC 1.2.1.85). Catalysed by aminomuconate-semialdehyde/2-hydroxymuconate-6-semialdehyde dehydrogenase: amnC (KCTC32516_00165).
2-Hydroxy-5-methyl-cis,cis-muconic semialdehyde => 2-Hydroxy-5-methyl-cis,cis-muconate. 2-Hydroxy-5-methyl-cis,cis-muconic semialdehyde + NAD+ + H2O <=> 2-Hydroxy-5-methyl-cis,cis-muconate + NADH + H+ (R05353, EC 1.2.1.85). Catalysed by aminomuconate-semialdehyde/2-hydroxymuconate-6-semialdehyde dehydrogenase: amnC.
